Arginine and proline metabolism in an organism or community that the file does not name
Subsystem of bin_43_metaspades (gzampieri/coco_paper), a genome-scale metabolic model of an organism or community that the file does not name. It holds 30 reactions and 25 genes.
The model file names no subsystems; reactions are grouped by the subsystem or pathway that their identifiers have in BiGG, VMH, KEGG or MetaCyc, so a group may be only a fragment of its pathway.

1. Acetylornithine deacetylase, EC 3.5.1.16
   N2-Acetyl-L-ornithine + H2O => Acetate + Ornithine  (cytosol)

2. Ornithine carbamoyltransferase, EC 2.1.3.3
   Carbamoyl phosphate + Ornithine <=> L-Citrulline + H+ + Phosphate  (cytosol)
   Genes: bin_43_metaspades__6_24

3. Argininosuccinate synthase, EC 6.3.4.5
   L-Aspartate + ATP + L-Citrulline => AMP + N(omega)-(L-Arginino)succinate + H+ + Diphosphate  (cytosol)
   Genes: bin_43_metaspades__6_25

4. Argininosuccinate lyase, EC 4.3.2.1
   N(omega)-(L-Arginino)succinate <=> L-Arginine + Fumarate  (cytosol)
   Genes: bin_43_metaspades__1_29

5. Arginine decarboxylase, EC 4.1.1.19
   L-Arginine + H+ => Agmatine + CO2  (cytosol)
   Genes: bin_43_metaspades__1_169

6. Agmatinase, EC 3.5.3.11
   Agmatine + H2O => Putrescine + Urea  (cytosol)

7. Putrescine Transaminase, EC 2.6.1.82
   2-Oxoglutarate + Putrescine => 4-Aminobutanal + L-Glutamate  (cytosol)

8. N-acetylglutamate synthase, EC 2.3.1.1
   Acetyl-CoA + L-Glutamate => N-Acetyl-L-glutamate + Coenzyme A + H+  (cytosol)
   Genes: bin_43_metaspades__1_538 or bin_43_metaspades__1_96

9. Acetylglutamate kinase, EC 2.7.2.8
   N-Acetyl-L-glutamate + ATP => N-Acetyl-L-glutamyl 5-phosphate + ADP  (cytosol)
   Genes: bin_43_metaspades__1_122

10. N-acetyl-g-glutamyl-phosphate reductase, EC 1.2.1.38
   N-Acetyl-L-glutamate 5-semialdehyde + Nicotinamide adenine dinucleotide phosphate + Phosphate <=> N-Acetyl-L-glutamyl 5-phosphate + H+ + Nicotinamide adenine dinucleotide phosphate - reduced  (cytosol)
   Genes: bin_43_metaspades__2_597

11. Acetylornithine transaminase, EC 2.6.1.11
   N2-Acetyl-L-ornithine + 2-Oxoglutarate <=> N-Acetyl-L-glutamate 5-semialdehyde + L-Glutamate  (cytosol)
   Genes: bin_43_metaspades__6_23

12. Glutamate 5-kinase, EC 2.7.2.11
   ATP + L-Glutamate => ADP + L-Glutamate 5-phosphate  (cytosol)
   Genes: bin_43_metaspades__2_805

13. Glutamate-5-semialdehyde dehydrogenase, EC 1.2.1.41
   L-Glutamate 5-phosphate + H+ + Nicotinamide adenine dinucleotide phosphate - reduced => L-Glutamate 5-semialdehyde + Nicotinamide adenine dinucleotide phosphate + Phosphate  (cytosol)
   Genes: bin_43_metaspades__1_319

14. L-glutamate 5-semialdehyde dehydratase (spontaneous)
   L-Glutamate 5-semialdehyde => 1-Pyrroline-5-carboxylate + H+ + H2O  (cytosol)
   Genes: none (spontaneous)

15. 1-pyrroline-5-carboxylate dehydrogenase, EC 1.5.1.12
   1-Pyrroline-5-carboxylate + 2 H2O + Nicotinamide adenine dinucleotide => L-Glutamate + H+ + Nicotinamide adenine dinucleotide - reduced  (cytosol)
   Genes: bin_43_metaspades__2_104 or bin_43_metaspades__4_3

16. 2-keto-4-methylthiobutyrate transamination, EC 2.6.1.5, 2.6.1.57
   L-Glutamate + 2-keto-4-methylthiobutyrate => 2-Oxoglutarate + L-Methionine  (cytosol)
   Genes: bin_43_metaspades__1_771

17. 4-aminobutyrate transaminase, EC 2.6.1.19
   4-Aminobutanoate + 2-Oxoglutarate => L-Glutamate + Succinic semialdehyde  (cytosol)
   Genes: bin_43_metaspades__6_23

18. Succinate-semialdehyde dehydrogenase (NAD), EC 1.2.1.24
   H2O + Nicotinamide adenine dinucleotide + Succinic semialdehyde => 2 H+ + Nicotinamide adenine dinucleotide - reduced + Succinate  (cytosol)
   Genes: bin_43_metaspades__2_276

19. Succinate-semialdehyde dehydrogenase (NADP), EC 1.2.1.79
   H2O + Nicotinamide adenine dinucleotide phosphate + Succinic semialdehyde => 2 H+ + Nicotinamide adenine dinucleotide phosphate - reduced + Succinate  (cytosol)
   Genes: bin_43_metaspades__2_276

20. Pyrroline-5-carboxylate reductase, EC 1.5.1.2
   1-Pyrroline-5-carboxylate + 2 H+ + Nicotinamide adenine dinucleotide phosphate - reduced => Nicotinamide adenine dinucleotide phosphate + L-Proline  (cytosol)
   Genes: bin_43_metaspades__5_34

21. Proline dehydrogenase, EC 1.5.99.8
   Flavin adenine dinucleotide oxidized + L-Proline => 1-Pyrroline-5-carboxylate + Flavin adenine dinucleotide reduced + H+  (cytosol)
   Genes: bin_43_metaspades__4_3

22. Spermidine synthase, EC 2.5.1.16
   S-Adenosylmethioninamine + Putrescine => 5-Methylthioadenosine + H+ + Spermidine  (cytosol)
   Genes: bin_43_metaspades__2_177

23. 5  methylthioadenosine phosphorylase, EC 2.4.2.28
   5-Methylthioadenosine + Phosphate => Adenine + 5-Methylthio-5-deoxy-D-ribose 1-phosphate  (cytosol)
   Genes: bin_43_metaspades__1_226

24. 5-methylthioribose-1-phosphate isomerase, EC 5.3.1.23
   5-Methylthio-5-deoxy-D-ribose 1-phosphate <=> 5-Methylthio-5-deoxy-D-ribulose 1-phosphate  (cytosol)
   Genes: bin_43_metaspades__1_590

25. 5-Methylthio-5-deoxy-D-ribulose 1-phosphate dehydratase, EC 4.2.1.109
   5-Methylthio-5-deoxy-D-ribulose 1-phosphate => H2O + 2,3-diketo-5-methylthio-1-phosphopentane  (cytosol)

26. 2,3-diketo-5-methylthio-1-phosphopentane degradation reaction
   H2O + O2 + 2,3-diketo-5-methylthio-1-phosphopentane => Formate + 2 H+ + Phosphate + 2-keto-4-methylthiobutyrate  (cytosol)

27. Ornithine cyclodeaminase, EC 4.3.1.12
   Ornithine => Ammonium + L-Proline  (cytosol)
   Genes: bin_43_metaspades__2_736

28. Adenosylmethionine decarboxylase, EC 4.1.1.50
   S-Adenosyl-L-methionine + H+ => S-Adenosylmethioninamine + CO2  (cytosol)
   Genes: bin_43_metaspades__2_176

29. Aminopeptidase (pro-gly)
   H2O + L-Prolinylglycine => Glycine + L-Proline  (cytosol)
   Genes: bin_43_metaspades__1_270 or bin_43_metaspades__6_3

30. Carbamoyl-phosphate synthase (glutamine-hydrolysing), EC 6.3.5.5
   2 ATP + L-Glutamine + H2O + Bicarbonate => 2 ADP + Carbamoyl phosphate + L-Glutamate + 2 H+ + Phosphate  (cytosol)
   Genes: bin_43_metaspades__1_782 or bin_43_metaspades__1_783 or (bin_43_metaspades__1_782 and bin_43_metaspades__1_783)

Genes: bin_43_metaspades__6_23, bin_43_metaspades__1_122, bin_43_metaspades__1_538, bin_43_metaspades__1_96, bin_43_metaspades__2_176, bin_43_metaspades__2_597, bin_43_metaspades__1_270, bin_43_metaspades__6_3, bin_43_metaspades__1_169, bin_43_metaspades__1_29, bin_43_metaspades__6_25, bin_43_metaspades__1_782, bin_43_metaspades__1_783, bin_43_metaspades__1_319, bin_43_metaspades__2_805, bin_43_metaspades__1_226, bin_43_metaspades__1_590, bin_43_metaspades__6_24, bin_43_metaspades__2_736, bin_43_metaspades__2_104, bin_43_metaspades__4_3, bin_43_metaspades__5_34, bin_43_metaspades__2_177, bin_43_metaspades__2_276, bin_43_metaspades__1_771